One subsystem of AGORA 1.03 Trabulsiella guamensis ATCC 49490, a genome-scale metabolic model of Trabulsiella guamensis ATCC 49490: 4 reactions and 4 genes.

- Adenine + 5-Phospho-alpha-D-ribose 1-diphosphate => AMP + Diphosphate in the cytosol. Adenine Phosphoribosyltransferase (EC 2.4.2.7, 2.4.2.8), encoded by g.244739.CDS.1837.
- Guanine + 5-Phospho-alpha-D-ribose 1-diphosphate => GMP + Diphosphate in the cytosol. Guanine Phosphoribosyltransferase (EC 2.4.2.22, 2.4.2.7, 2.4.2.8), encoded by g.244739.CDS.1370 or g.244739.CDS.1035.
- Hypoxanthine + 5-Phospho-alpha-D-ribose 1-diphosphate => IMP + Diphosphate in the cytosol. Hypoxanthine Phosphoribosyltransferase (Hypoxanthine) (EC 2.4.2.8), encoded by g.244739.CDS.1370.
- 5-Phospho-alpha-D-ribose 1-diphosphate + uracil => Diphosphate + UMP in the cytosol. uracil phosphoribosyltransferase (EC 2.4.2.9), encoded by g.244739.CDS.2117 and unknown gene.

Genes: g.244739.CDS.1837, g.244739.CDS.1370, g.244739.CDS.1035, g.244739.CDS.2117

Subsystem: Nucleotide salvage pathway